Inositol phosphate metabolism in Yersinia pestis Pestoides F
Subsystem of Yersinia pestis Pestoides F (ModelSEED/ProjectNotebooks), a genome-scale metabolic model of Yersinia pestis Pestoides F. It holds 5 reactions and 5 genes.
The model file names no subsystems; reactions are grouped by the subsystem or pathway that their identifiers have in BiGG, VMH, KEGG or MetaCyc, so a group may be only a fragment of its pathway.

- H2O + Inositol 1-phosphate => Phosphate + H+ + L-Inositol in the cytosol. myo-Inositol 1-phosphate phosphahydrolase (EC 3.1.3.25), encoded by peg_2264.
- Inositol 4-phosphate + H2O => Phosphate + H+ + L-Inositol in the cytosol. myo-Inositol 4-phosphate phosphahydrolase (EC 3.1.3.25), encoded by peg_2264.
- 2-Inosose => DKDI + H2O in the cytosol. 2,4,6/3,5-Pentahydroxycyclohexanone hydro-lyase (EC 4.2.1.44), encoded by peg_2662.
- DKDI + H2O => 5-Deoxy glucuronic acid + H+ in the cytosol. rxn12147 (EC 3.7.1.-, 3.7.1.22), encoded by peg_2671 and peg_2670.
- 5-Deoxy glucuronic acid <=> DKH in the cytosol. rxn12146 (EC 5.3.1.-), encoded by peg_2661.

Genes: peg_2661, peg_2671, peg_2670, peg_2264, peg_2662